AGORA 1.03 Solobacterium moorei F0204: Reactions with no subsystem
Organism: Solobacterium moorei F0204
3 reactions and 23 genes.

1. ATP synthase (four protons for one ATP) (ATPS4)
   ADP [cytosol] + 4 H+ [extracellular space] + phosphate [cytosol] => ATP [cytosol] + H2O [cytosol] + 3 H+ [cytosol]
   Genes: (706433.3.peg.1417 and 706433.3.peg.1418 and 706433.3.peg.1419 and 706433.3.peg.1420 and 706433.3.peg.1421 and 706433.3.peg.1422 and 706433.3.peg.1423 and 706433.3.peg.1424) or (706433.3.peg.414 and 706433.3.peg.415 and 706433.3.peg.416 and 706433.3.peg.417 and 706433.3.peg.418 and 706433.3.peg.419 and 706433.3.peg.420 and 706433.3.peg.421)

2. cytochrome oxidase bd (ubiquinol-8: 2 protons) (CYTBD)
   2 H+ [cytosol] + 0.5 O2 [cytosol] + Ubiquinol-8 [cytosol] => H2O [cytosol] + 2 H+ [extracellular space] + Ubiquinone-8 [cytosol]
   Genes: (g.3055.peg.617 or g.3055.peg.116 or g.3055.peg.246) and (g.3055.peg.1301 or g.3055.peg.543 or g.3055.peg.158 or g.3055.peg.501)

3. biomass083
   0.0079397 10-Formyltetrahydrofolate + 0.0079397 2-Demethylmenaquinone 8 + 0.0079397 5-Methyltetrahydrofolate + 0.0079397 acyl carrier protein + 0.0018061 Peptidoglycan polymer (n subunits) + 0.0079397 Adenosylcobalamin + 0.0018061 Anteisoheptadecanoyllipoteichoic acid (n=24), linked, unsubstituted + 0.0018061 Anteisoheptadecanoyllipoteichoic acid (n=24), linked, N-acetyl-D-glucosamine + 0.0018061 Anteisoheptadecanoyllipoteichoic acid (n=24), linked, D-alanine substituted + 0.0018061 Anteisoheptadecanoyllipoteichoic acid (n=24), linked, glucose substituted + 0.26756 L-alanine + 0.0079397 S-Adenosyl-L-methionine + 0.1934 L-argininium(1+) + 0.14833 L-asparagine + 0.14833 L-aspartate(1-) + 41.2914 ATP + 0.0079397 calcium(2+) + 0.0079397 Chloride + 0.0085871 cardiolipin (tetraoctadecanoyl, n-C18:0) + 0.0085871 cardiolipin (14-methyl-hexadecanoyl, anteiso-C17) + 0.0085871 cardiolipin (15-methyl-hexadecanoyl, iso-C17) + 0.0079397 CoA + 0.0079397 Co2+ + 0.026124 CTP + 0.0079397 Cu2+ + 0.056954 L-cysteine + 0.016994 dATP + 0.0098831 dCTP + 0.0098831 dGTP + DNA replication + 0.016994 dTTP + 0.0079397 FAD + 0.0079397 Fe2+ + 0.0079397 Fe3+ + 0.26101 L-glutamine + 0.26101 L-glutamate(1-) + 0.40933 Glycine + 0.0018061 glycerol teichoic acid (n=45), linked, unsubstituted + 0.0018061 glycerol teichoic acid (n=45), linked, D-ala substituted + 0.0018061 glycerol teichoic acid (n=45), linked, glucose substituted + 0.0079397 Reduced glutathione + 0.042403 GTP + 41.257 H+ + 0.081948 L-histidine + 0.0018061 Isoheptadecanoyllipoteichoic acid (n=24), linked, unsubstituted + 0.0018061 Isoheptadecanoyllipoteichoic acid (n=24), linked, N-acetyl-D-glucosamine + 0.0018061 Isoheptadecanoyllipoteichoic acid (n=24), linked, D-alanine substituted + 0.0018061 Isoheptadecanoyllipoteichoic acid (n=24), linked, glucose substituted + 0.27043 L-isoleucine + 0.0079397 potassium + 0.34746 L-leucine + 0.3237 L-lysinium(1+) + 0.1135 L-methionine + 0.0079397 magnesium + 0.0079397 Mn2+ + 0.0079397 Menaquinone 8 + 0.0079397 NAD+ + 0.0079397 NADP+ + 0.0085871 phosphatidylethanolamine (dioctadecanoyl, n-C18:0) + 0.0085871 Phosphatidylethanolamine (14-methyl-hexadecanoyl, anteiso-C17) + 0.0085871 Phosphatidylethanolamine (15-methyl-hexadecanoyl, iso-C17) + 0.0085871 Phosphatidylglycerol (dioctadecanoyl, n-C18:0) + 0.0085871 Phosphatidylglycerol (14-methyl-hexadecanoyl, anteiso-C17) + 0.0085871 Phosphatidylglycerol (15-methyl-hexadecanoyl, iso-C17) + 0.17619 L-phenylalanine + 0.0079397 Protoheme + 0.16103 L-proline + Protein biosynthesis + 0.0079397 Putrescine + 0.0079397 Pyridoxal 5-phosphate + 0.0079397 Ubiquinone-8 + 0.0079397 Riboflavin + RNA transcription + 0.21675 L-serine + 0.0079397 Siroheme + 0.0079397 sulfate + 0.0079397 Spermidine + 0.0018061 Stearoyllipoteichoic acid (n=24), linked, unsubstituted + 0.0018061 Stearoyllipoteichoic acid (n=24), linked, N-acetyl-D-glucosamine + 0.0018061 Stearoyllipoteichoic acid (n=24), linked, D-alanine substituted + 0.0018061 Stearoyllipoteichoic acid (n=24), linked, glucose substituted + 0.0018061 minor teichoic acid (acetylgalactosamine glucose phosphate, n=30) + 0.0079397 5,6,7,8-Tetrahydrofolate + 0.0079397 Thiamine diphosphate + 0.18684 L-threonine + 0.054496 L-tryptophan + 0.11104 L-tyrosine + 0.0018061 Undecaprenyl diphosphate + 0.028225 UTP + 0.30772 L-valine + 0.0079397 Zinc => 0.0072242 Peptidoglycan polymer (n-1 subunits) + 41.257 ADP + 0.0079397 apoprotein + Produced biomass + 0.0079397 Cobinamide + 0.0079397 5,6-Dimethylbenzimidazole + 45.354 H2O + 41.2491 phosphate + 0.1849 Diphosphate  (cytosol)

Genes: 706433.3.peg.1417, 706433.3.peg.1418, 706433.3.peg.1419, 706433.3.peg.1420, 706433.3.peg.1421, 706433.3.peg.1422, 706433.3.peg.1423, 706433.3.peg.1424, 706433.3.peg.414, 706433.3.peg.415, 706433.3.peg.416, 706433.3.peg.417, 706433.3.peg.418, 706433.3.peg.419, 706433.3.peg.420, 706433.3.peg.421, g.3055.peg.617, g.3055.peg.116, g.3055.peg.246, g.3055.peg.1301, g.3055.peg.543, g.3055.peg.158, g.3055.peg.501